One subsystem of Path2Models BMID000000141752, a genome-scale metabolic model of Propionibacterium acnes TypeIA2 P.acn17: 39 reactions and 78 genes.
The model assigns no subsystems; reactions are grouped by the KEGG pathway of their KEGG reaction, so a group may be only a fragment of its pathway. Arrows are two-way because the pipeline did not curate directions.

reaction | equation | compartment | EC | gene rule | PMID
D-fructose-1,6-bisphosphate D-glyceraldehyde-3-phosphate-lyase (glycerone-phosphate-forming) | D-fructofuranose 1,6-bisphosphate(4-) <=> D-glyceraldehyde 3-phosphate + glycerone phosphate | intracellular | 4.1.2.13 | TIA2EST22_09840 or TIA2EST22_09905 or MetaCyc_GJTL_1963_MONOMER or MetaCyc_GJTL_1974_MONOMER | -
D-glyceraldehyde-3-phosphate:NAD+ oxidoreductase (phosphorylating) | H(+) + NADH(2-) + 3-phosphonato-D-glyceroyl phosphate(4-) <=> D-glyceraldehyde 3-phosphate + NAD(+) + phosphate | intracellular | 1.2.1.12, 1.2.1.13, 1.2.1.59 | TIA2EST22_04105 or MetaCyc_GJTL_806_MONOMER | -
D-glyceraldehyde-3-phosphate aldose-ketose-isomerase | glycerone phosphate <=> D-glyceraldehyde 3-phosphate | intracellular | 5.3.1.1 | TIA2EST22_04115 or MetaCyc_GJTL_808_MONOMER | -
D-glyceraldehyde-3-phosphate:NADP+ oxidoreductase (phosphorylating) | H(+) + 3-phosphonato-D-glyceroyl phosphate(4-) + NADPH <=> NADP(+) + D-glyceraldehyde 3-phosphate + phosphate | intracellular | 1.2.1.13, 1.2.1.59 | TIA2EST22_04105 | -
(S)-Lactate:NAD+ oxidoreductase | H(+) + NADH(2-) + pyruvate <=> (S)-lactate + NAD(+) | intracellular | 1.1.1.27 | TIA2EST22_00070 or TIA2EST22_04420 or TIA2EST22_09560 or MetaCyc_GJTL_12_MONOMER or MetaCyc_GJTL_868_MONOMER | -
enzyme N6-(dihydrolipoyl)lysine:NAD+ oxidoreductase | H(+) + NADH(2-) + Enzyme N6-(lipoyl)lysine <=> dihydrolipoylprotein + NAD(+) | intracellular | 1.8.1.4 | TIA2EST22_06105 or TIA2EST22_08450 or TIA2EST22_03505 or TIA2EST22_06270 or TIA2EST22_09310 or TIA2EST22_09315 or TIA2EST22_04920 or TIA2EST22_10155 or TIA2EST22_10160 or TIA2EST22_10165 | -
acetyl-CoA:enzyme N6-(dihydrolipoyl)lysine S-acetyltransferase | dihydrolipoylprotein + acetyl-CoA(4-) <=> CoA + [Dihydrolipoyllysine-residue acetyltransferase] S-acetyldihydrolipoyllysine | intracellular | 2.3.1.12 | TIA2EST22_10155 or TIA2EST22_04920 or TIA2EST22_06105 or TIA2EST22_08450 or TIA2EST22_10160 or TIA2EST22_10165 | -
R03270 | H(+) + [Dihydrolipoyllysine-residue acetyltransferase] S-acetyldihydrolipoyllysine + Thiamine diphosphate <=> 2-Hydroxyethyl-ThPP + Enzyme N6-(lipoyl)lysine | intracellular | 1.2.4.1 | TIA2EST22_04920 or TIA2EST22_10160 or TIA2EST22_10165 or TIA2EST22_06105 or TIA2EST22_08450 or TIA2EST22_10155 | -
pyruvate:thiamin diphosphate acetaldehydetransferase (decarboxylating) | H(+) + H(+) + pyruvate + Thiamine diphosphate <=> CO(2) + 2-Hydroxyethyl-ThPP | intracellular | 1.2.4.1, 2.2.1.6, 4.1.1.1 | TIA2EST22_04920 or TIA2EST22_10160 or TIA2EST22_10165 or TIA2EST22_06855 or TIA2EST22_06105 or TIA2EST22_08450 or TIA2EST22_10155 or MetaCyc_GJTL_967_MONOMER or MetaCyc_GJTL_1464_MONOMER or MetaCyc_GJTL_2024_MONOMER | -
pyruvate:ferredoxin 2-oxidoreductase (CoA-acetylating) | H(+) + CO(2) + reduced ferredoxin + acetyl-CoA(4-) <=> CoA + oxidized ferredoxin + pyruvate | intracellular | 1.2.7.-, 1.2.7.1 | TIA2EST22_04920 or TIA2EST22_06105 or TIA2EST22_08450 or TIA2EST22_10155 or TIA2EST22_10160 or TIA2EST22_10165 or TIA2EST22_00815 or MetaCyc_GJTL_1855_MONOMER | -
ATP:pyruvate 2-O-phosphotransferase | pyruvate + ATP <=> H(+) + ADP + phosphoenolpyruvate | intracellular | 2.7.1.40 | TIA2EST22_03890 or TIA2EST22_04140 or MetaCyc_GJTL_762_MONOMER | -
2-phospho-D-glycerate hydro-lyase (phosphoenolpyruvate-forming) | H2O + phosphoenolpyruvate <=> 2-phospho-D-glycerate | intracellular | 4.2.1.11 | TIA2EST22_02730 or MetaCyc_GJTL_534_MONOMER | -
2-Phospho-D-glycerate 2,3-phosphomutase | 3-phospho-D-glycerate <=> 2-phospho-D-glycerate | intracellular | 5.4.2.1, 5.4.2.4 | TIA2EST22_01830 or TIA2EST22_02055 or TIA2EST22_04075 or TIA2EST22_04215 or MetaCyc_GJTL_248_MONOMER or MetaCyc_GJTL_312_MONOMER or MetaCyc_GJTL_352_MONOMER or MetaCyc_GJTL_397_MONOMER or MetaCyc_GJTL_800_MONOMER or MetaCyc_GJTL_828_MONOMER | -
ATP:oxaloacetate carboxy-lyase (transphosphorylating;phosphoenolpyruvate-forming) | CO(2) + ADP + phosphoenolpyruvate <=> ATP + oxaloacetate | intracellular | 4.1.1.49 | - | -
Acetaldehyde:NAD+ oxidoreductase | H2O + acetaldehyde + NAD(+) <=> 2 H(+) + NADH(2-) + acetate | intracellular | 1.17.1.4, 1.2.1.18, 1.2.1.19, 1.2.1.21, 1.2.1.22, 1.2.1.24, 1.2.1.28, 1.2.1.3, 1.2.1.31, 1.2.1.32, 1.2.1.36, 1.2.1.39, 1.2.1.41, 1.2.1.46, 1.2.1.47, 1.2.1.48, 1.2.1.5, 1.2.1.69, 1.2.1.8, 1.5.1.12 | MetaCyc_GJTL_75_MONOMER or MetaCyc_GJTL_615_MONOMER or MetaCyc_GJTL_1701_MONOMER | -
Acetate:CoA ligase (AMP-forming) | diphosphate(3-) + AMP + acetyl-CoA(4-) <=> CoA + acetate + ATP | intracellular | 6.2.1.1 | TIA2EST22_04530 or MetaCyc_GJTL_888_MONOMER or MetaCyc_GJTL_889_MONOMER or MetaCyc_GJTL_890_MONOMER | -
Acetate:CoA ligase (ADP-forming) | CoA + acetate + ATP <=> acetyl-CoA(4-) + ADP + phosphate | intracellular | 6.2.1.13 | TIA2EST22_04530 | -
ethanol:NAD+ oxidoreductase | H(+) + NADH(2-) + acetaldehyde <=> ethanol + NAD(+) | intracellular | 1.1.1.1, 1.1.1.6, 1.1.1.71, 1.1.1.78 | MetaCyc_GJTL_23_MONOMER | -
ATP:D-fructose-6-phosphate 1-phosphotransferase | H(+) + D-fructofuranose 1,6-bisphosphate(4-) + ADP <=> ATP + beta-D-fructofuranose 6-phosphate(2-) | intracellular | 2.7.1.11 | TIA2EST22_00440 or TIA2EST22_00720 or TIA2EST22_11105 or MetaCyc_GJTL_87_MONOMER or MetaCyc_GJTL_2209_MONOMER | -
alpha-D-Glucose 6-phosphate ketol-isomerase | beta-D-fructofuranose 6-phosphate(2-) <=> alpha-D-glucose 6-phosphate(2-) | intracellular | 5.3.1.9 | TIA2EST22_10400 or MetaCyc_GJTL_2064_MONOMER | -
Protein-N(pai)-phosphohistidine:sugar N(pai)-phosphotransferase | 2 H(+) + alpha-D-glucose 6-phosphate(2-) + Protein histidine <=> D-glucopyranose + Protein N(pi)-phospho-L-histidine | intracellular | 2.7.1.69 | TIA2EST22_01495 or TIA2EST22_01500 or TIA2EST22_03435 | -
Protein-N(pai)-phosphohistidine:sugar N(pai)-phosphotransferase | 2 H(+) + arbutin 6-phosphate + Protein histidine <=> hydroquinone O-beta-D-glucopyranoside + Protein N(pi)-phospho-L-histidine | intracellular | 2.7.1.69 | TIA2EST22_01495 or TIA2EST22_03435 | -
Protein-N(pai)-phosphohistidine:sugar N(pai)-phosphotransferase | 2 H(+) + salicin-6-phosphate + Protein histidine <=> salicin + Protein N(pi)-phospho-L-histidine | intracellular | 2.7.1.69 | TIA2EST22_01495 or TIA2EST22_03435 | -
alpha-D-Glucose 1-phosphate 1,6-phosphomutase | alpha-D-glucose 6-phosphate(2-) <=> alpha-D-glucose 1-phosphate(2-) | intracellular | 5.4.2.10, 5.4.2.2, 5.4.2.5, 5.4.2.6, 5.4.2.8 | TIA2EST22_05490 or MetaCyc_GJTL_1084_MONOMER or MetaCyc_GJTL_1683_MONOMER or MetaCyc_GJTL_1758_MONOMER or MetaCyc_GJTL_2230_MONOMER | -
alpha-D-Glucose 6-phosphate ketol-isomerase | alpha-D-glucose 6-phosphate(2-) <=> beta-D-glucose 6-phosphate(2-) | intracellular | 5.1.3.15, 5.3.1.9 | TIA2EST22_10400 or TIA2EST22_10035 | -
D-glucose-6-phosphate aldose-ketose-isomerase | beta-D-fructofuranose 6-phosphate(2-) <=> beta-D-glucose 6-phosphate(2-) | intracellular | 5.3.1.9 | TIA2EST22_10400 or MetaCyc_GJTL_2064_MONOMER | -
ATP:beta-D-glucose 6-phosphotransferase | H(+) + beta-D-glucose 6-phosphate(2-) + ADP <=> beta-D-glucose + ATP | intracellular | 2.7.1.1, 2.7.1.2 | TIA2EST22_03660 or TIA2EST22_10350 or MetaCyc_GJTL_716_MONOMER | -
Polyphosphate:D-glucose 6-phosphotransferase | beta-D-glucose + an oligophosphate <=> an oligophosphate + beta-D-glucose 6-phosphate(2-) | intracellular | 2.7.1.63 | TIA2EST22_10350 or TIA2EST22_03660 | -
Polyphosphate:D-glucose 6-phosphotransferase | an oligophosphate + alpha-D-glucose <=> an oligophosphate + alpha-D-glucose 6-phosphate(2-) | intracellular | 2.7.1.63 | TIA2EST22_10350 or TIA2EST22_03660 | -
ATP:alpha-D-glucose 6-phosphotransferase | H(+) + alpha-D-glucose 6-phosphate(2-) + ADP <=> ATP + alpha-D-glucose | intracellular | 2.7.1.1, 2.7.1.2 | TIA2EST22_03660 or TIA2EST22_10350 | -
alpha-D-Glucose 6-phosphate phosphohydrolase | H2O + alpha-D-glucose 6-phosphate(2-) <=> phosphate + alpha-D-glucose | intracellular | 3.1.3.9 | TIA2EST22_03660 or TIA2EST22_10350 | -
ADP:D-glucose 6-phosphotransferase | H(+) + AMP + alpha-D-glucose 6-phosphate(2-) <=> ADP + alpha-D-glucose | intracellular | 2.7.1.147 | TIA2EST22_03660 or TIA2EST22_10350 | -
D-glucose 1-epimerase | beta-D-glucose <=> alpha-D-glucose | intracellular | 5.1.3.3 | MetaCyc_GJTL_991_MONOMER or MetaCyc_GJTL_2000_MONOMER | -
Arbutin 6-phosphate glucohydrolase | H2O + arbutin 6-phosphate <=> hydroquinone + beta-D-glucose 6-phosphate(2-) | intracellular | 3.2.1.86 | TIA2EST22_00290 or TIA2EST22_05690 | -
Salicin 6-phosphate glucohydrolase | H2O + salicin-6-phosphate <=> salicyl alcohol + beta-D-glucose 6-phosphate(2-) | intracellular | 3.2.1.86 | TIA2EST22_00290 or TIA2EST22_05690 | -
ADP:D-glucose 6-phosphotransferase | H(+) + AMP + beta-D-glucose 6-phosphate(2-) <=> beta-D-glucose + ADP | intracellular | 2.7.1.147 | TIA2EST22_03660 or TIA2EST22_10350 | -
D-Fructose-1,6-bisphosphate 1-phosphohydrolase | H2O + D-fructofuranose 1,6-bisphosphate(4-) <=> beta-D-fructofuranose 6-phosphate(2-) + phosphate | intracellular | 3.1.3.11 | TIA2EST22_00440 or TIA2EST22_00720 or TIA2EST22_11105 or MetaCyc_GJTL_208_MONOMER | -
ADP:D-fructose-6-phosphate 1-phosphotransferase | H(+) + AMP + D-fructofuranose 1,6-bisphosphate(4-) <=> ADP + beta-D-fructofuranose 6-phosphate(2-) | intracellular | 2.7.1.146 | TIA2EST22_00440 or TIA2EST22_00720 or TIA2EST22_11105 | -
ATP:3-phospho-D-glycerate 1-phosphotransferase | 3-phosphonato-D-glyceroyl phosphate(4-) + ADP <=> 3-phospho-D-glycerate + ATP | intracellular | 2.7.2.3 | TIA2EST22_04110 or MetaCyc_GJTL_807_MONOMER | -

Genes: TIA2EST22_09840, TIA2EST22_09905, MetaCyc_GJTL_1963_MONOMER, MetaCyc_GJTL_1974_MONOMER, TIA2EST22_04920, TIA2EST22_10160, TIA2EST22_10165, TIA2EST22_06855, TIA2EST22_06105, TIA2EST22_08450, TIA2EST22_10155, MetaCyc_GJTL_967_MONOMER, MetaCyc_GJTL_1464_MONOMER, MetaCyc_GJTL_2024_MONOMER, TIA2EST22_00070, TIA2EST22_04420, TIA2EST22_09560, MetaCyc_GJTL_12_MONOMER, MetaCyc_GJTL_868_MONOMER, TIA2EST22_03890, TIA2EST22_04140, MetaCyc_GJTL_762_MONOMER, TIA2EST22_02730, MetaCyc_GJTL_534_MONOMER, TIA2EST22_01830, TIA2EST22_02055, TIA2EST22_04075, TIA2EST22_04215, MetaCyc_GJTL_248_MONOMER, MetaCyc_GJTL_312_MONOMER, MetaCyc_GJTL_352_MONOMER, MetaCyc_GJTL_397_MONOMER, MetaCyc_GJTL_800_MONOMER, MetaCyc_GJTL_828_MONOMER, TIA2EST22_04105, MetaCyc_GJTL_806_MONOMER, TIA2EST22_04115, MetaCyc_GJTL_808_MONOMER, TIA2EST22_00440, TIA2EST22_00720, TIA2EST22_11105, MetaCyc_GJTL_87_MONOMER, MetaCyc_GJTL_2209_MONOMER, TIA2EST22_01495, TIA2EST22_01500, TIA2EST22_03435, TIA2EST22_10400, MetaCyc_GJTL_2064_MONOMER, TIA2EST22_05490, MetaCyc_GJTL_1084_MONOMER, MetaCyc_GJTL_1683_MONOMER, MetaCyc_GJTL_1758_MONOMER, MetaCyc_GJTL_2230_MONOMER, TIA2EST22_03660, TIA2EST22_10350, MetaCyc_GJTL_716_MONOMER, TIA2EST22_10035, TIA2EST22_03505, TIA2EST22_06270, TIA2EST22_09310, TIA2EST22_09315, TIA2EST22_04110, MetaCyc_GJTL_807_MONOMER, TIA2EST22_00290, TIA2EST22_05690, TIA2EST22_04530, MetaCyc_GJTL_888_MONOMER, MetaCyc_GJTL_889_MONOMER, MetaCyc_GJTL_890_MONOMER, TIA2EST22_00815, MetaCyc_GJTL_1855_MONOMER, MetaCyc_GJTL_208_MONOMER, MetaCyc_GJTL_991_MONOMER, MetaCyc_GJTL_2000_MONOMER, MetaCyc_GJTL_75_MONOMER, MetaCyc_GJTL_615_MONOMER, MetaCyc_GJTL_1701_MONOMER, MetaCyc_GJTL_23_MONOMER

Subsystem: Glycolysis / Gluconeogenesis